Chloroalkane and chloroalkene degradation in Acinetobacter baumannii MDR-TJ
Subsystem of Path2Models BMID000000142513, a genome-scale metabolic model of Acinetobacter baumannii MDR-TJ. It holds 4 reactions and 5 genes.
The model assigns no subsystems; reactions are grouped by the KEGG pathway of their KEGG reaction, so a group may be only a fragment of its pathway. Arrows are two-way because the pipeline did not curate directions.

reaction | equation | compartment | EC | gene rule | PMID
MNXR15972_i: trans-3-Chloro-2-propene-1-ol:NAD+ oxidoreductase | H(+) + NADH(2-) + trans-3-Chloroallyl aldehyde ⇌ 3-chloroprop-2-en-1-ol + NAD(+) | intracellular | 1.1.1.1 | ABTJ_00741 or ABTJ_01445 or ABTJ_01898 | -
MNXR15973_i: cis-3-chloro-2-propene-1-ol:NAD+ oxidoreductase | H(+) + NADH(2-) + cis-3-Chloroallyl aldehyde ⇌ cis-3-chloroprop-2-en-1-ol + NAD(+) | intracellular | 1.1.1.1 | ABTJ_00741 or ABTJ_01445 or ABTJ_01898 | -
MNXR61047_i: toluene dioxygenase | 4 H(+) + 3 Cl(-) + glyoxylate + NAD(+) ⇌ H(+) + NADH(2-) + trichloroethene + H2O + dioxygen | intracellular | 1.14.12.11 | ABTJ_02860 or ABTJ_02865 | -
MNXR61048_i: toluene dioxygenase | 5 H(+) + 2 formate + 3 Cl(-) + NAD(+) ⇌ H(+) + NADH(2-) + trichloroethene + 2 H2O + dioxygen | intracellular | 1.14.12.11 | ABTJ_02860 or ABTJ_02865 | -

Genes: ABTJ_00741, ABTJ_01445, ABTJ_01898, ABTJ_02860, ABTJ_02865